beta-Lactam resistance - Streptomyces sp. CMC78
KEGG pathway stcm01501
Organism: Streptomyces sp. CMC78 (Prokaryotes > Bacteria > Actinomycetota > Streptomyces)
Projected from a reference pathway through KEGG orthologs, so not all of it need apply to this organism.
Only part of this genome's gene assignments is listed here.
Class: Human Diseases > Drug resistance: antimicrobial

Interactions and regulation (reference wiring, genes placed by orthology):
  Key: -> activation, -| inhibition, => induced expression, =| repressed expression, --- binding, -+- dissociation, ..> indirect effect, -/- lost interaction, ... state change.
  beta-Lactam antibiotics -| mrdA; ftsI

Genes:
  ftsI (SCMC78_56720): cell division protein FtsI (penicillin-binding protein 3) [K03587; EC 3.4.16.4]
  mrdA (SCMC78_51180): penicillin-binding protein 2 [K05515; EC 3.4.16.4]
